One subsystem of Path2Models BMID000000140343, a genome-scale metabolic model of Haemophilus influenzae (strain PittGG): 2 reactions and 3 genes.
The model assigns no subsystems; reactions are grouped by the KEGG pathway of their KEGG reaction, so a group may be only a fragment of its pathway. Arrows are two-way because the pipeline did not curate directions.

reaction | equation | compartment | EC | gene rule | PMID
L-tyrosine:2-oxoglutarate aminotransferase | 2-oxoglutarate + L-tyrosine zwitterion <=> 3-(4-hydroxyphenyl)pyruvate + L-glutamate | intracellular | 2.6.1.1, 2.6.1.5, 2.6.1.57, 2.6.1.9 | CGSHiGG_10005 or CGSHiGG_05595 | -
Prephenate:NAD+ oxidoreductase(decarboxylating) | prephenate + NAD(+) <=> NADH(2-) + CO(2) + 3-(4-hydroxyphenyl)pyruvate | intracellular | 1.3.1.12, 1.3.1.43, 1.3.1.52 | CGSHiGG_01505 | -

Subsystem: Novobiocin biosynthesis